One subsystem of PC9.15_draft (dr-richard-barker/Myco_tissue_RNAseq), a genome-scale metabolic model of an organism or community that the file does not name: 5 reactions and 5 genes.
The model file names no subsystems; reactions are grouped by the subsystem or pathway that their identifiers have in BiGG, VMH, KEGG or MetaCyc, so a group may be only a fragment of its pathway.

- Linoleate + NADPH + O2 + H+ -> 9(10)-EpOME + H2O + NADP in the cytosol. rxn04861 (EC 1.14.14.1), encoded by KAJ8702959.1.
- NADPH + O2 + H+ + Linoleate -> 12(13)-EpOME + H2O + NADP in the cytosol. rxn04862 (EC 1.14.13.-, 1.14.14.1), encoded by KAJ8702959.1.
- O2 + Linoleate -> 8(R)-HPODE in the cytosol. linoleate:oxygen (8R)-oxidoreductase (EC 1.13.11.44, 1.13.11.60), encoded by KAJ8693237.1.
- 8(R)-HPODE -> (5S,8R)-DiHODE in the cytosol. (8R,9Z,12Z)-8-hydroperoxyoctadeca-9,12-dienoate hydroxymutase [(5S,8R,9Z,12Z)-5,8-dihydroxyoctadeca-9,12-dienoate-forming] (EC 5.4.4.5), encoded by KAJ8693237.1.
- O2 + Linoleate -> (10R)-HPODE in the cytosol. linoleate:oxygen (10R)-oxidoreductase (EC 1.13.11.62), encoded by KAJ8689898.1 or KAJ8693857.1 or KAJ8695200.1.

Genes: KAJ8702959.1, KAJ8693237.1, KAJ8689898.1, KAJ8693857.1, KAJ8695200.1

Subsystem: Linoleic acid metabolism